Transport, periplasmatic in Escherichia coli KTE234 (part 5 of 6)
Subsystem of AGORA2 Escherichia coli KTE234, a genome-scale metabolic model of Escherichia coli KTE234, version 2.01. It holds 1143 reactions.

- Menaquinone 7 [cytosol] → Menaquinone 7 [periplasm]. Menaquinone 7 secretion, periplasmatic, no gene assigned.
- Menaquinone 7 [extracellular space] ⇌ Menaquinone 7 [periplasm]. Menaquinone 7 diffusion extracellular to periplasm, no gene assigned.
- Morphine 3-Glucuronide [extracellular space] ⇌ Morphine 3-Glucuronide [periplasm]. Morphine 3-Glucuronide diffusion extracellular to periplasm, no gene assigned.
- H+ [periplasm] + Morphine 3-Glucuronide [periplasm] → H+ [cytosol] + Morphine 3-Glucuronide [cytosol]. Glucuronate transport in via proton symport Morphine 3-Glucuronide, periplasmatic, no gene assigned.
- Morphine 6-Glucuronide [extracellular space] ⇌ Morphine 6-Glucuronide [periplasm]. Morphine 6-Glucuronide diffusion extracellular to periplasm, no gene assigned.
- H+ [periplasm] + Morphine 6-Glucuronide [periplasm] → H+ [cytosol] + Morphine 6-Glucuronide [cytosol]. Glucuronate transport in via proton symport Morphine 6-Glucuronide, periplasmatic, no gene assigned.
- Morphine [cytosol] → Morphine [periplasm]. beta-glucuronidase reaction product export Morphine, periplasmatic, no gene assigned.
- Morphine [extracellular space] ⇌ Morphine [periplasm]. Morphine diffusion extracellular to periplasm, no gene assigned.
- methanesulfonate [extracellular space] ⇌ methanesulfonate [periplasm]. methanesulfonate diffusion extracellular to periplasm, no gene assigned.
- ATP [cytosol] + H2O [cytosol] + methanesulfonate [periplasm] → ADP [cytosol] + H+ [cytosol] + methanesulfonate [cytosol] + phosphate [cytosol]. methanesulfonate transport via ABC system (periplasm), periplasmatic, no gene assigned.
- 5-Methyltetrahydrofolate [cytosol] → 5-Methyltetrahydrofolate [periplasm]. Transport of Thf, Extracellular , periplasmatic, no gene assigned.
- Metronidazole Beta-D-Glucuronide [extracellular space] ⇌ Metronidazole Beta-D-Glucuronide [periplasm]. Metronidazole Beta-D-Glucuronide diffusion extracellular to periplasm, no gene assigned.
- H+ [periplasm] + Metronidazole Beta-D-Glucuronide [periplasm] → H+ [cytosol] + Metronidazole Beta-D-Glucuronide [cytosol]. Glucuronate transport in via proton symport Metronidazole Beta-D-Glucuronide, periplasmatic, no gene assigned.
- Metronidazole [cytosol] → Metronidazole [periplasm]. beta-glucuronidase reaction product export Metronidazole, periplasmatic, no gene assigned.
- Metronidazole [extracellular space] ⇌ Metronidazole [periplasm]. Metronidazole diffusion extracellular to periplasm, no gene assigned.
- Sodium [extracellular space] ⇌ Sodium [periplasm]. Sodium diffusion extracellular to periplasm, no gene assigned.
- H+ [cytosol] + Nicotinate [cytosol] ⇌ H+ [periplasm] + Nicotinate [periplasm]. Nicotinic acid transport by proton symport reversible, periplasmatic, no gene assigned.
- Nicotinate [extracellular space] ⇌ Nicotinate [periplasm]. Nicotinate diffusion extracellular to periplasm, no gene assigned.
- H+ [periplasm] + Sodium [cytosol] ⇌ H+ [cytosol] + Sodium [periplasm]. Sodium Proton Antiporter (H:Na Is 1:1), periplasmatic, no gene assigned.
- H+ [cytosol] + Nicotinamide [cytosol] ⇌ H+ [periplasm] + Nicotinamide [periplasm]. Nicotinamide transport by proton symport reversible, periplasmatic, no gene assigned.
- Nicotinamide [extracellular space] ⇌ Nicotinamide [periplasm]. Nicotinamide diffusion extracellular to periplasm, no gene assigned.
- Nitrosochloramphenicol [extracellular space] ⇌ Nitrosochloramphenicol [periplasm]. Nitrosochloramphenicol diffusion extracellular to periplasm, no gene assigned.
- Ammonium [periplasm] ⇌ Ammonium [cytosol]. Transport of Ammonium ion, periplasmatic, no gene assigned.
- Ammonium [extracellular space] ⇌ Ammonium [periplasm]. Ammonium diffusion extracellular to periplasm, no gene assigned.
- NMN [extracellular space] ⇌ NMN [periplasm]. NMN diffusion extracellular to periplasm, no gene assigned.
- NMN [periplasm] → NMN [cytosol]. NMN permease, periplasmatic, no gene assigned.
- Nitrite [extracellular space] ⇌ Nitrite [periplasm]. Nitrite diffusion extracellular to periplasm, no gene assigned.
- H+ [periplasm] + Nitrite [periplasm] ⇌ H+ [cytosol] + Nitrite [cytosol]. nitrite transport in via proton symport, reversible, periplasmatic, no gene assigned.
- Nitrite [cytosol] + Nitrate [periplasm] → Nitrite [periplasm] + Nitrate [cytosol]. nitrate transport in via nitrite antiport, periplasmatic, no gene assigned.
- Nitrate [extracellular space] ⇌ Nitrate [periplasm]. Nitrate diffusion extracellular to periplasm, no gene assigned.
- ATP [cytosol] + H2O [cytosol] + Nitrate [periplasm] → ADP [cytosol] + H+ [cytosol] + Nitrate [cytosol] + phosphate [cytosol]. nitrate transport via ABC system, periplasmatic (EC 3.6.3.26), no gene assigned.
- H+ [periplasm] + Nitrate [periplasm] → H+ [cytosol] + Nitrate [cytosol]. nitrate transport in via proton symport, periplasmatic, no gene assigned.
- Nisoldipine (M5) Glucuronide [extracellular space] ⇌ Nisoldipine (M5) Glucuronide [periplasm]. Nisoldipine (M5) Glucuronide diffusion extracellular to periplasm, no gene assigned.
- H+ [periplasm] + Nisoldipine (M5) Glucuronide [periplasm] → H+ [cytosol] + Nisoldipine (M5) Glucuronide [cytosol]. Glucuronate transport in via proton symport Nisoldipine (M5) Glucuronide, periplasmatic, no gene assigned.
- Nisoldipine (M5) [cytosol] → Nisoldipine (M5) [periplasm]. beta-glucuronidase reaction product export Nisoldipine (M5), periplasmatic, no gene assigned.
- Nisoldipine (M5) [extracellular space] ⇌ Nisoldipine (M5) [periplasm]. Nisoldipine (M5) diffusion extracellular to periplasm, no gene assigned.
- Norverapamil Glucuronide [extracellular space] ⇌ Norverapamil Glucuronide [periplasm]. Norverapamil Glucuronide diffusion extracellular to periplasm, no gene assigned.
- H+ [periplasm] + Norverapamil Glucuronide [periplasm] → H+ [cytosol] + Norverapamil Glucuronide [cytosol]. Glucuronate transport in via proton symport Norverapamil Glucuronide, periplasmatic, no gene assigned.
- Norverapamil [extracellular space] ⇌ Norverapamil [periplasm]. Norverapamil diffusion extracellular to periplasm, no gene assigned.
- Nitrazepam, Benzalin, Neozepam [extracellular space] ⇌ Nitrazepam, Benzalin, Neozepam [periplasm]. Nitrazepam, Benzalin, Neozepam diffusion extracellular to periplasm, no gene assigned.
- N-Hydroxylated Phenacetin Glucuronide [extracellular space] ⇌ N-Hydroxylated Phenacetin Glucuronide [periplasm]. N-Hydroxylated Phenacetin Glucuronide diffusion extracellular to periplasm, no gene assigned.
- N-Hydroxylated Phenacetin Glucuronide [periplasm] + H+ [periplasm] → N-Hydroxylated Phenacetin Glucuronide [cytosol] + H+ [cytosol]. Glucuronate transport in via proton symport N-Hydroxylated Phenacetin Glucuronide, periplasmatic, no gene assigned.
- N-Hydroxylated Phenacetin [cytosol] → N-Hydroxylated Phenacetin [periplasm]. beta-glucuronidase reaction product export N-Hydroxylated Phenacetin, periplasmatic, no gene assigned.
- N-Hydroxylated Phenacetin [extracellular space] ⇌ N-Hydroxylated Phenacetin [periplasm]. N-Hydroxylated Phenacetin diffusion extracellular to periplasm, no gene assigned.
- O2 [periplasm] → O2 [cytosol]. O2 transport in via diffusion, periplasmatic, no gene assigned.
- O2 [extracellular space] ⇌ O2 [periplasm]. O2 diffusion extracellular to periplasm, no gene assigned.
- octadecanoate (n-C18:0) [extracellular space] ⇌ octadecanoate (n-C18:0) [periplasm]. octadecanoate (n-C18:0) diffusion extracellular to periplasm, no gene assigned.
- H+ [periplasm] + octadecanoate (n-C18:0) [periplasm] → H+ [cytosol] + octadecanoate (n-C18:0) [cytosol]. Octadecanoate transport via proton symport, periplasmatic, no gene assigned.
- O-Desmethylepigalantamine Glucuronide [extracellular space] ⇌ O-Desmethylepigalantamine Glucuronide [periplasm]. O-Desmethylepigalantamine Glucuronide diffusion extracellular to periplasm, no gene assigned.
- H+ [periplasm] + O-Desmethylepigalantamine Glucuronide [periplasm] → H+ [cytosol] + O-Desmethylepigalantamine Glucuronide [cytosol]. Glucuronate transport in via proton symport O-Desmethylepigalantamine Glucuronide, periplasmatic, no gene assigned.
- O-Desmethylepigalantamine [cytosol] → O-Desmethylepigalantamine [periplasm]. beta-glucuronidase reaction product export O-Desmethylepigalantamine, periplasmatic, no gene assigned.
- O-Desmethylepigalantamine [extracellular space] ⇌ O-Desmethylepigalantamine [periplasm]. O-Desmethylepigalantamine diffusion extracellular to periplasm, no gene assigned.
- O-Desmethylgalantamine Glucuronide [extracellular space] ⇌ O-Desmethylgalantamine Glucuronide [periplasm]. O-Desmethylgalantamine Glucuronide diffusion extracellular to periplasm, no gene assigned.
- H+ [periplasm] + O-Desmethylgalantamine Glucuronide [periplasm] → H+ [cytosol] + O-Desmethylgalantamine Glucuronide [cytosol]. Glucuronate transport in via proton symport O-Desmethylgalantamine Glucuronide, periplasmatic, no gene assigned.
- O-Desmethylgalantamine [cytosol] → O-Desmethylgalantamine [periplasm]. beta-glucuronidase reaction product export O-Desmethylgalantamine, periplasmatic, no gene assigned.
- O-Desmethylgalantamine [extracellular space] ⇌ O-Desmethylgalantamine [periplasm]. O-Desmethylgalantamine diffusion extracellular to periplasm, no gene assigned.
- Etravarine Monohydroxylated Glucuronide (M7) [extracellular space] ⇌ Etravarine Monohydroxylated Glucuronide (M7) [periplasm]. Etravarine Monohydroxylated Glucuronide (M7) diffusion extracellular to periplasm, no gene assigned.
- H+ [periplasm] + Etravarine Monohydroxylated Glucuronide (M7) [periplasm] → H+ [cytosol] + Etravarine Monohydroxylated Glucuronide (M7) [cytosol]. Glucuronate transport in via proton symport Etravarine Monohydroxylated Glucuronide (M7), periplasmatic, no gene assigned.
- Etravarine Monohydroxylated (M1, M2, M3) [cytosol] → Etravarine Monohydroxylated (M1, M2, M3) [periplasm]. beta-glucuronidase reaction product export Etravarine Monohydroxylated (M1  M2  M3), periplasmatic, no gene assigned.
- Etravarine Monohydroxylated (M1, M2, M3) [extracellular space] ⇌ Etravarine Monohydroxylated (M1, M2, M3) [periplasm]. Etravarine Monohydroxylated (M1, M2, M3) diffusion extracellular to periplasm, no gene assigned.
- Phenobarbital O-Glucuronide [extracellular space] ⇌ Phenobarbital O-Glucuronide [periplasm]. Phenobarbital O-Glucuronide diffusion extracellular to periplasm, no gene assigned.
- H+ [periplasm] + Phenobarbital O-Glucuronide [periplasm] → H+ [cytosol] + Phenobarbital O-Glucuronide [cytosol]. Glucuronate transport in via proton symport Phenobarbital O-Glucuronide, periplasmatic, no gene assigned.
- P-Hydroxyphenobarbital [cytosol] → P-Hydroxyphenobarbital [periplasm]. beta-glucuronidase reaction product export P-Hydroxyphenobarbital, periplasmatic, no gene assigned.
- P-Hydroxyphenobarbital [extracellular space] ⇌ P-Hydroxyphenobarbital [periplasm]. P-Hydroxyphenobarbital diffusion extracellular to periplasm, no gene assigned.
- oxalate(2-) [cytosol] → oxalate(2-) [periplasm]. Oxalate secretion by diffusion, periplasmatic, no gene assigned.
- oxalate(2-) [extracellular space] ⇌ oxalate(2-) [periplasm]. oxalate(2-) diffusion extracellular to periplasm, no gene assigned.
- phenylacetate [extracellular space] ⇌ phenylacetate [periplasm]. phenylacetate diffusion extracellular to periplasm, no gene assigned.
- H+ [periplasm] + phenylacetate [periplasm] ⇌ H+ [cytosol] + phenylacetate [cytosol]. phenylacetate transport in via proton symporter, periplasmatic, no gene assigned.
- Lead [extracellular space] ⇌ Lead [periplasm]. Lead diffusion extracellular to periplasm, no gene assigned.
- ATP [cytosol] + H2O [cytosol] + Lead [cytosol] → ADP [cytosol] + H+ [cytosol] + Lead [periplasm] + phosphate [cytosol]. Lead (Pb+2) ABC transporter, periplasmatic, no gene assigned.
- p-Cresol [extracellular space] ⇌ p-Cresol [periplasm]. p-Cresol diffusion extracellular to periplasm, no gene assigned.
- H+ [periplasm] + p-Cresol [periplasm] ⇌ H+ [cytosol] + p-Cresol [cytosol]. p-cresol transport via proton symport, periplasmatic, no gene assigned.
- Protoheme [extracellular space] ⇌ Protoheme [periplasm]. Protoheme diffusion extracellular to periplasm, no gene assigned.
- ATP [cytosol] + H2O [cytosol] + Protoheme [periplasm] → ADP [cytosol] + H+ [cytosol] + Protoheme [cytosol] + phosphate [cytosol]. Heme transport via ABC system, periplasmatic, no gene assigned.
- L-phenylalanine [extracellular space] ⇌ L-phenylalanine [periplasm]. L-phenylalanine diffusion extracellular to periplasm, no gene assigned.
- H+ [periplasm] + L-phenylalanine [periplasm] → H+ [cytosol] + L-phenylalanine [cytosol]. L-phenylalanine transport via proton symport, periplasmatic, no gene assigned.
- L-phenylalanine [periplasm] ⇌ L-phenylalanine [cytosol]. Transport of L-Phenylalanine  via Diffusion, periplasmatic, no gene assigned.
- 3-(3-Hydroxyphenyl)Propionate Glucuronide [extracellular space] ⇌ 3-(3-Hydroxyphenyl)Propionate Glucuronide [periplasm]. 3-(3-Hydroxyphenyl)Propionate Glucuronide diffusion extracellular to periplasm, no gene assigned.
- H+ [periplasm] + 3-(3-Hydroxyphenyl)Propionate Glucuronide [periplasm] → H+ [cytosol] + 3-(3-Hydroxyphenyl)Propionate Glucuronide [cytosol]. Glucuronate transport in via proton symport 3-(3-Hydroxyphenyl)Propionate Glucuronide, periplasmatic, no gene assigned.
- p-hydroxyphenylpropionic acid [cytosol] → p-hydroxyphenylpropionic acid [periplasm]. beta-glucuronidase reaction product export 3-(3-hydroxyphenyl)propionate, periplasmatic, no gene assigned.
- p-hydroxyphenylpropionic acid [extracellular space] ⇌ p-hydroxyphenylpropionic acid [periplasm]. p-hydroxyphenylpropionic acid diffusion extracellular to periplasm, no gene assigned.
- Phenacetin Glucuronide [extracellular space] ⇌ Phenacetin Glucuronide [periplasm]. Phenacetin Glucuronide diffusion extracellular to periplasm, no gene assigned.
- H+ [periplasm] + Phenacetin Glucuronide [periplasm] → H+ [cytosol] + Phenacetin Glucuronide [cytosol]. Glucuronate transport in via proton symport Phenacetin Glucuronide, periplasmatic, no gene assigned.
- Pimelate [extracellular space] ⇌ Pimelate [periplasm]. Pimelate diffusion extracellular to periplasm, no gene assigned.
- Pimelate [periplasm] ⇌ Pimelate [cytosol]. pimelate transport via diffusion, reversible, periplasmatic, no gene assigned.
- ATP [cytosol] + H2O [cytosol] + phosphate [periplasm] → ADP [cytosol] + H+ [cytosol] + 2 phosphate [cytosol]. phosphate transport via ABC system, periplasmatic, no gene assigned.
- H+ [periplasm] + phosphate [periplasm] → H+ [cytosol] + phosphate [cytosol]. PIt6b irreversible, periplasmatic, no gene assigned.
- 3 Sodium [periplasm] + phosphate [periplasm] → 3 Sodium [cytosol] + phosphate [cytosol]. PIt7ir, periplasmatic, no gene assigned.
- phosphate [extracellular space] ⇌ phosphate [periplasm]. hydrogenphosphate diffusion extracellular to periplasm, no gene assigned.
- (R)-Pantothenate [extracellular space] ⇌ (R)-Pantothenate [periplasm]. (R)-Pantothenate diffusion extracellular to periplasm, no gene assigned.
- Sodium [periplasm] + (R)-Pantothenate [periplasm] → Sodium [cytosol] + (R)-Pantothenate [cytosol]. Pantothenate sodium symporter, periplasmatic, no gene assigned.
- H+ [cytosol] + Propionate [cytosol] ⇌ H+ [periplasm] + Propionate [periplasm]. Propionate transport via proton symport reversible, periplasmatic, no gene assigned.
- Propionate [extracellular space] ⇌ Propionate [periplasm]. propionate diffusion extracellular to periplasm, no gene assigned.
- Diphosphate [cytosol] → Diphosphate [periplasm]. Diphosphate exporter, periplasmatic, no gene assigned.
- Diphosphate [extracellular space] ⇌ Diphosphate [periplasm]. Diphosphate diffusion extracellular to periplasm, no gene assigned.
- Phenylpropanoate [extracellular space] ⇌ Phenylpropanoate [periplasm]. Phenylpropanoate diffusion extracellular to periplasm, no gene assigned.
- H+ [periplasm] + Phenylpropanoate [periplasm] ⇌ H+ [cytosol] + Phenylpropanoate [cytosol]. 3-phenylpropionate transport via proton symport, reversible, periplasmatic, no gene assigned.
- Probenecid Acyl Beta-D-Glucuronide [extracellular space] ⇌ Probenecid Acyl Beta-D-Glucuronide [periplasm]. Probenecid Acyl Beta-D-Glucuronide diffusion extracellular to periplasm, no gene assigned.
- H+ [periplasm] + Probenecid Acyl Beta-D-Glucuronide [periplasm] → H+ [cytosol] + Probenecid Acyl Beta-D-Glucuronide [cytosol]. Glucuronate transport in via proton symport Probenecid Acyl Beta-D-Glucuronide, periplasmatic, no gene assigned.
- Probenecid [cytosol] → Probenecid [periplasm]. beta-glucuronidase reaction product export Probenecid, periplasmatic, no gene assigned.
- Probenecid [extracellular space] ⇌ Probenecid [periplasm]. Probenecid diffusion extracellular to periplasm, no gene assigned.
- Prontosil Glucuronide [extracellular space] ⇌ Prontosil Glucuronide [periplasm]. Prontosil Glucuronide diffusion extracellular to periplasm, no gene assigned.
- H+ [periplasm] + Prontosil Glucuronide [periplasm] → H+ [cytosol] + Prontosil Glucuronide [cytosol]. Glucuronate transport in via proton symport Prontosil Glucuronide, periplasmatic, no gene assigned.
- Prontosil [cytosol] → Prontosil [periplasm]. beta-glucuronidase reaction product export Prontosil, periplasmatic, no gene assigned.
- Prontosil [extracellular space] ⇌ Prontosil [periplasm]. Prontosil diffusion extracellular to periplasm, no gene assigned.
- Propranolol Glucuronide [extracellular space] ⇌ Propranolol Glucuronide [periplasm]. Propranolol Glucuronide diffusion extracellular to periplasm, no gene assigned.
- H+ [periplasm] + Propranolol Glucuronide [periplasm] → H+ [cytosol] + Propranolol Glucuronide [cytosol]. Glucuronate transport in via proton symport Propranolol Glucuronide, periplasmatic, no gene assigned.
- Propranolol [cytosol] → Propranolol [periplasm]. beta-glucuronidase reaction product export Propranolol, periplasmatic, no gene assigned.
- Propranolol [extracellular space] ⇌ Propranolol [periplasm]. Propranolol diffusion extracellular to periplasm, no gene assigned.
- L-proline [extracellular space] ⇌ L-proline [periplasm]. L-proline diffusion extracellular to periplasm, no gene assigned.
- L-proline [periplasm] ⇌ L-proline [cytosol]. Transport of Proline via Pat4, periplasmatic, no gene assigned.
- ATP [cytosol] + H2O [cytosol] + L-proline [periplasm] → ADP [cytosol] + H+ [cytosol] + phosphate [cytosol] + L-proline [cytosol]. L-proline transport via ABC system, periplasmatic, no gene assigned.
- H+ [periplasm] + L-proline [periplasm] → H+ [cytosol] + L-proline [cytosol]. L proline transport in via proton symport, periplasmatic, no gene assigned.
- Sodium [periplasm] + L-proline [periplasm] → Sodium [cytosol] + L-proline [cytosol]. Na+/Proline-L Symporter, periplasmatic, no gene assigned.
- Paroxetine Mii Glucuronide [extracellular space] ⇌ Paroxetine Mii Glucuronide [periplasm]. Paroxetine Mii Glucuronide diffusion extracellular to periplasm, no gene assigned.
- H+ [periplasm] + Paroxetine Mii Glucuronide [periplasm] → H+ [cytosol] + Paroxetine Mii Glucuronide [cytosol]. Glucuronate transport in via proton symport Paroxetine Mii Glucuronide, periplasmatic, no gene assigned.
- Paroxetine Mii [cytosol] → Paroxetine Mii [periplasm]. beta-glucuronidase reaction product export Paroxetine Mii, periplasmatic, no gene assigned.
- Paroxetine Mii [extracellular space] ⇌ Paroxetine Mii [periplasm]. Paroxetine Mii diffusion extracellular to periplasm, no gene assigned.
- Paroxetine Mi Glucuronide [extracellular space] ⇌ Paroxetine Mi Glucuronide [periplasm]. Paroxetine Mi Glucuronide diffusion extracellular to periplasm, no gene assigned.
- H+ [periplasm] + Paroxetine Mi Glucuronide [periplasm] → H+ [cytosol] + Paroxetine Mi Glucuronide [cytosol]. Glucuronate transport in via proton symport Paroxetine Mi Glucuronide, periplasmatic, no gene assigned.
- Paroxetine Mi [cytosol] → Paroxetine Mi [periplasm]. beta-glucuronidase reaction product export Paroxetine Mi, periplasmatic, no gene assigned.
- Paroxetine Mi [extracellular space] ⇌ Paroxetine Mi [periplasm]. Paroxetine Mi diffusion extracellular to periplasm, no gene assigned.
- pitavastatin-glucuronide [extracellular space] ⇌ pitavastatin-glucuronide [periplasm]. pitavastatin-glucuronide diffusion extracellular to periplasm, no gene assigned.
- H+ [periplasm] + pitavastatin-glucuronide [periplasm] → H+ [cytosol] + pitavastatin-glucuronide [cytosol]. Glucuronate transport in via proton symport pitavastatin-glucuronide, periplasmatic, no gene assigned.
- pitavastatin [cytosol] → pitavastatin [periplasm]. beta-glucuronidase reaction product export pitavastatin, periplasmatic, no gene assigned.
- pitavastatin [extracellular space] ⇌ pitavastatin [periplasm]. pitavastatin diffusion extracellular to periplasm, no gene assigned.
- pravastatin glucuronide [extracellular space] ⇌ pravastatin glucuronide [periplasm]. pravastatin glucuronide diffusion extracellular to periplasm, no gene assigned.
- H+ [periplasm] + pravastatin glucuronide [periplasm] → H+ [cytosol] + pravastatin glucuronide [cytosol]. Glucuronate transport in via proton symport pravastatin glucuronide, periplasmatic, no gene assigned.
- pravastatin [cytosol] → pravastatin [periplasm]. beta-glucuronidase reaction product export pravastatin, periplasmatic, no gene assigned.
- pravastatin [extracellular space] ⇌ pravastatin [periplasm]. pravastatin diffusion extracellular to periplasm, no gene assigned.
- Pyridoxamine [extracellular space] ⇌ Pyridoxamine [periplasm]. Pyridoxamine diffusion extracellular to periplasm, no gene assigned.
- ATP [cytosol] + H2O [cytosol] + Pyridoxamine [periplasm] → ADP [cytosol] + H+ [cytosol] + phosphate [cytosol] + Pyridoxamine [cytosol]. Pyridoxamine transport via ECF transporter, periplasmatic, no gene assigned.
- Pyridoxine [extracellular space] ⇌ Pyridoxine [periplasm]. Pyridoxine diffusion extracellular to periplasm, no gene assigned.
- ATP [cytosol] + H2O [cytosol] + Pyridoxine [periplasm] → ADP [cytosol] + H+ [cytosol] + phosphate [cytosol] + Pyridoxine [cytosol]. Pyridoxine transport via ECF transporter, periplasmatic, no gene assigned.
- Pyridoxal [extracellular space] ⇌ Pyridoxal [periplasm]. Pyridoxal diffusion extracellular to periplasm, no gene assigned.
- ATP [cytosol] + H2O [cytosol] + Pyridoxal [periplasm] → ADP [cytosol] + H+ [cytosol] + phosphate [cytosol] + Pyridoxal [cytosol]. Pyridoxal transport via ECF transporter, periplasmatic, no gene assigned.
- Lactam N-Glucuronide Of R406 [extracellular space] ⇌ Lactam N-Glucuronide Of R406 [periplasm]. Lactam N-Glucuronide Of R406 diffusion extracellular to periplasm, no gene assigned.
- H+ [periplasm] + Lactam N-Glucuronide Of R406 [periplasm] → H+ [cytosol] + Lactam N-Glucuronide Of R406 [cytosol]. Glucuronate transport in via proton symport Lactam N-Glucuronide Of R406, periplasmatic, no gene assigned.
- R406 [cytosol] → R406 [periplasm]. beta-glucuronidase reaction product export R406, periplasmatic, no gene assigned.
- R406 [extracellular space] ⇌ R406 [periplasm]. R406 diffusion extracellular to periplasm, no gene assigned.
- Glucuronide R529 [extracellular space] ⇌ Glucuronide R529 [periplasm]. Glucuronide R529 diffusion extracellular to periplasm, no gene assigned.
- H+ [periplasm] + Glucuronide R529 [periplasm] → H+ [cytosol] + Glucuronide R529 [cytosol]. Glucuronate transport in via proton symport Glucuronide R529, periplasmatic, no gene assigned.
- R529 [cytosol] → R529 [periplasm]. beta-glucuronidase reaction product export R529, periplasmatic, no gene assigned.
- R529 [extracellular space] ⇌ R529 [periplasm]. R529 diffusion extracellular to periplasm, no gene assigned.
- R788 (Fostamatinib) [extracellular space] ⇌ R788 (Fostamatinib) [periplasm]. R788 (Fostamatinib) diffusion extracellular to periplasm, no gene assigned.
- regorafenib-N-ß-glucuronide [extracellular space] ⇌ regorafenib-N-ß-glucuronide [periplasm]. regorafenib-N-?î?Ö-glucuronide diffusion extracellular to periplasm, no gene assigned.
- H+ [periplasm] + regorafenib-N-ß-glucuronide [periplasm] → H+ [cytosol] + regorafenib-N-ß-glucuronide [cytosol]. Glucuronate transport in via proton symport regorafenib-glucuronide, periplasmatic, no gene assigned.
- Regorafenib [cytosol] → Regorafenib [periplasm]. beta-glucuronidase reaction product export regorafenib, periplasmatic, no gene assigned.
- Regorafenib [extracellular space] ⇌ Regorafenib [periplasm]. Regorafenib diffusion extracellular to periplasm, no gene assigned.
- Repaglinide Acyl-Beta-D-Glucuronide [extracellular space] ⇌ Repaglinide Acyl-Beta-D-Glucuronide [periplasm]. Repaglinide Acyl-Beta-D-Glucuronide diffusion extracellular to periplasm, no gene assigned.
- H+ [periplasm] + Repaglinide Acyl-Beta-D-Glucuronide [periplasm] → H+ [cytosol] + Repaglinide Acyl-Beta-D-Glucuronide [cytosol]. Glucuronate transport in via proton symport Repaglinide Acyl-Beta-D-Glucuronide, periplasmatic, no gene assigned.
- Repaglinide [cytosol] → Repaglinide [periplasm]. beta-glucuronidase reaction product export Repaglinide, periplasmatic, no gene assigned.
- Repaglinide [extracellular space] ⇌ Repaglinide [periplasm]. Repaglinide diffusion extracellular to periplasm, no gene assigned.
- Riboflavin [extracellular space] ⇌ Riboflavin [periplasm]. Riboflavin diffusion extracellular to periplasm, no gene assigned.
- H+ [periplasm] + Riboflavin [periplasm] ⇌ H+ [cytosol] + Riboflavin [cytosol]. riboflavin transport in via proton symport reversible, periplasmatic, no gene assigned.
- D-ribose [extracellular space] ⇌ D-ribose [periplasm]. D-ribose diffusion extracellular to periplasm, no gene assigned.
- ATP [cytosol] + H2O [cytosol] + D-ribose [periplasm] → ADP [cytosol] + H+ [cytosol] + phosphate [cytosol] + D-ribose [cytosol]. D-ribose transport via ABC system, periplasmatic (EC 3.6.3.17), no gene assigned.
- ATP [cytosol] + H2O [cytosol] + D-ribose [cytosol] → ADP [cytosol] + H+ [cytosol] + phosphate [cytosol] + D-ribose [periplasm]. D-ribose transport out via ABC system, periplasmatic, no gene assigned.
- L-Rhamnose [extracellular space] ⇌ L-Rhamnose [periplasm]. L-Rhamnose diffusion extracellular to periplasm, no gene assigned.
- H+ [periplasm] + L-Rhamnose [periplasm] ⇌ H+ [cytosol] + L-Rhamnose [cytosol]. L-rhamnose transport via proton symport, periplasmatic, no gene assigned.
- SKF 104557 Carbamyl Glucuronide [extracellular space] ⇌ SKF 104557 Carbamyl Glucuronide [periplasm]. SKF 104557 Carbamyl Glucuronide diffusion extracellular to periplasm, no gene assigned.
- H+ [periplasm] + SKF 104557 Carbamyl Glucuronide [periplasm] → H+ [cytosol] + SKF 104557 Carbamyl Glucuronide [cytosol]. Glucuronate transport in via proton symport SKF 104557 Carbamyl Glucuronide, periplasmatic, no gene assigned.
- SKF 104557 (N-Despropyl Ropinirole) [cytosol] → SKF 104557 (N-Despropyl Ropinirole) [periplasm]. beta-glucuronidase reaction product export SKF 104557  (N-Despropyl Ropinirole), periplasmatic, no gene assigned.
- SKF 104557 (N-Despropyl Ropinirole) [extracellular space] ⇌ SKF 104557 (N-Despropyl Ropinirole) [periplasm]. SKF 104557  (N-Despropyl Ropinirole) diffusion extracellular to periplasm, no gene assigned.
- SKF 96990 Glucuronide [extracellular space] ⇌ SKF 96990 Glucuronide [periplasm]. SKF 96990 Glucuronide diffusion extracellular to periplasm, no gene assigned.
- H+ [periplasm] + SKF 96990 Glucuronide [periplasm] → H+ [cytosol] + SKF 96990 Glucuronide [cytosol]. Glucuronate transport in via proton symport SKF 96990 Glucuronide, periplasmatic, no gene assigned.
- SKF 96990 [cytosol] → SKF 96990 [periplasm]. beta-glucuronidase reaction product export SKF 96990, periplasmatic, no gene assigned.
- SKF 96990 [extracellular space] ⇌ SKF 96990 [periplasm]. SKF 96990 diffusion extracellular to periplasm, no gene assigned.
- SKF 89124 Glucuronide [extracellular space] ⇌ SKF 89124 Glucuronide [periplasm]. SKF 89124 Glucuronide diffusion extracellular to periplasm, no gene assigned.
- H+ [periplasm] + SKF 89124 Glucuronide [periplasm] → H+ [cytosol] + SKF 89124 Glucuronide [cytosol]. Glucuronate transport in via proton symport SKF 89124 Glucuronide, periplasmatic, no gene assigned.
- Hydroxy Ropinirole [cytosol] → Hydroxy Ropinirole [periplasm]. beta-glucuronidase reaction product export Hydroxy Ropinirole, periplasmatic, no gene assigned.
- Hydroxy Ropinirole [extracellular space] ⇌ Hydroxy Ropinirole [periplasm]. Hydroxy Ropinirole diffusion extracellular to periplasm, no gene assigned.
- rosuvastatin-glucuronide [extracellular space] ⇌ rosuvastatin-glucuronide [periplasm]. rosuvastatin-glucuronide diffusion extracellular to periplasm, no gene assigned.
- H+ [periplasm] + rosuvastatin-glucuronide [periplasm] → H+ [cytosol] + rosuvastatin-glucuronide [cytosol]. Glucuronate transport in via proton symport rosuvastatin-glucuronide, periplasmatic, no gene assigned.
- rosuvastatin [cytosol] → rosuvastatin [periplasm]. beta-glucuronidase reaction product export rosuvastatin, periplasmatic, no gene assigned.
- rosuvastatin [extracellular space] ⇌ rosuvastatin [periplasm]. rosuvastatin diffusion extracellular to periplasm, no gene assigned.
- R-6-Hydroxywarfarin Glucuronate [extracellular space] ⇌ R-6-Hydroxywarfarin Glucuronate [periplasm]. R-6-Hydroxywarfarin Glucuronate diffusion extracellular to periplasm, no gene assigned.
- R-6-Hydroxywarfarin Glucuronate [periplasm] + H+ [periplasm] → R-6-Hydroxywarfarin Glucuronate [cytosol] + H+ [cytosol]. Glucuronate transport in via proton symport R-6-Hydroxywarfarin Glucuronate, periplasmatic, no gene assigned.
- R-6-Hydroxywarfarin [cytosol] → R-6-Hydroxywarfarin [periplasm]. beta-glucuronidase reaction product export R-6-Hydroxywarfarin, periplasmatic, no gene assigned.
- R-6-Hydroxywarfarin [extracellular space] ⇌ R-6-Hydroxywarfarin [periplasm]. R-6-Hydroxywarfarin diffusion extracellular to periplasm, no gene assigned.
- R-7-Hydroxy Warfarin Glucuronate [extracellular space] ⇌ R-7-Hydroxy Warfarin Glucuronate [periplasm]. R-7-Hydroxy Warfarin Glucuronate diffusion extracellular to periplasm, no gene assigned.
- R-7-Hydroxy Warfarin Glucuronate [periplasm] + H+ [periplasm] → R-7-Hydroxy Warfarin Glucuronate [cytosol] + H+ [cytosol]. Glucuronate transport in via proton symport R-7-Hydroxy Warfarin Glucuronate, periplasmatic, no gene assigned.
- R-7-Hydroxywarfarin [cytosol] → R-7-Hydroxywarfarin [periplasm]. beta-glucuronidase reaction product export R-7-Hydroxywarfarin, periplasmatic, no gene assigned.
- R-7-Hydroxywarfarin [extracellular space] ⇌ R-7-Hydroxywarfarin [periplasm]. R-7-Hydroxywarfarin diffusion extracellular to periplasm, no gene assigned.
- R-8-Hydroxywarfarin Glucuronate [extracellular space] ⇌ R-8-Hydroxywarfarin Glucuronate [periplasm]. R-8-Hydroxywarfarin Glucuronate diffusion extracellular to periplasm, no gene assigned.
- R-8-Hydroxywarfarin Glucuronate [periplasm] + H+ [periplasm] → R-8-Hydroxywarfarin Glucuronate [cytosol] + H+ [cytosol]. Glucuronate transport in via proton symport R-8-Hydroxywarfarin Glucuronate, periplasmatic, no gene assigned.
- R-8-Hydroxywarfarin [cytosol] → R-8-Hydroxywarfarin [periplasm]. beta-glucuronidase reaction product export R-8-Hydroxywarfarin, periplasmatic, no gene assigned.
- R-8-Hydroxywarfarin [extracellular space] ⇌ R-8-Hydroxywarfarin [periplasm]. R-8-Hydroxywarfarin diffusion extracellular to periplasm, no gene assigned.
- Salicin [extracellular space] ⇌ Salicin [periplasm]. Salicin diffusion extracellular to periplasm, no gene assigned.
- Phosphoenolpyruvate [cytosol] + Salicin [periplasm] → Pyruvate [cytosol] + Salicin 6-phosphate [cytosol]. salicin transport via PEP:Pyr PTS, periplasmatic, no gene assigned.
- D-glucitol [extracellular space] ⇌ D-glucitol [periplasm]. D-glucitol diffusion extracellular to periplasm, no gene assigned.
- Phosphoenolpyruvate [cytosol] + D-glucitol [periplasm] → Pyruvate [cytosol] + D-Sorbitol 6-phosphate [cytosol]. D sorbitol transport via PEPPyr PTS, periplasmatic, no gene assigned.
- Sb-611855 (Intermediate Of M3) [cytosol] → Sb-611855 (Intermediate Of M3) [periplasm]. beta-glucuronidase reaction product export Sb-611855 (Intermediate Of M3), periplasmatic, no gene assigned.
- Sb-611855 (Intermediate Of M3) [extracellular space] ⇌ Sb-611855 (Intermediate Of M3) [periplasm]. Sb-611855 (Intermediate Of M3) diffusion extracellular to periplasm, no gene assigned.
- Sb_Y (Intermediate Of M4) [cytosol] → Sb_Y (Intermediate Of M4) [periplasm]. beta-glucuronidase reaction product export Sb_Y (Intermediate Of M4), periplasmatic, no gene assigned.
- Sb_Y (Intermediate Of M4) [extracellular space] ⇌ Sb_Y (Intermediate Of M4) [periplasm]. Sb_Y (Intermediate Of M4) diffusion extracellular to periplasm, no gene assigned.
- SCH 488128 [extracellular space] ⇌ SCH 488128 [periplasm]. SCH 488128 diffusion extracellular to periplasm, no gene assigned.
- H+ [periplasm] + SCH 488128 [periplasm] → H+ [cytosol] + SCH 488128 [cytosol]. Glucuronate transport in via proton symport SCH 488128, periplasmatic, no gene assigned.
- SCH 57871 Glucuronide [extracellular space] ⇌ SCH 57871 Glucuronide [periplasm]. SCH 57871 Glucuronide diffusion extracellular to periplasm, no gene assigned.
- H+ [periplasm] + SCH 57871 Glucuronide [periplasm] → H+ [cytosol] + SCH 57871 Glucuronide [cytosol]. Glucuronate transport in via proton symport SCH 57871 Glucuronide, periplasmatic, no gene assigned.
- SCH 57871 [cytosol] → SCH 57871 [periplasm]. beta-glucuronidase reaction product export SCH 57871, periplasmatic, no gene assigned.